# Butanoate metabolism - Bibersteinia trehalosi USDA-ARS-USMARC-190
KEGG pathway btra00650
Organism: Bibersteinia trehalosi USDA-ARS-USMARC-190 (Prokaryotes > Bacteria > other Gammaproteobacteria > Bibersteinia)
Projected from a reference pathway through KEGG orthologs, so not all of it need apply to this organism.
Class: Metabolism > Carbohydrate metabolism

Reactions
* Acetyl-CoA <=> Acetoacetyl-CoA. 2 Acetyl-CoA <=> CoA + Acetoacetyl-CoA (R00238, EC 2.3.1.9). Catalysed by acetyl-CoA C-acetyltransferase: F544_8950.
* Acetoacetate <=> (R)-3-Hydroxybutanoate. (R)-3-Hydroxybutanoate + NAD+ <=> Acetoacetate + NADH + H+ (R01361, EC 1.1.1.30). Catalysed by 3-hydroxybutyrate dehydrogenase: F544_8960.
* Acetoacetyl-CoA <=> Acetoacetate. Acetoacetyl-CoA + Acetate <=> Acetoacetate + Acetyl-CoA (R01359, EC 2.8.3.8). Catalysed by acetate CoA/acetoacetate CoA-transferase alpha subunit: F544_8920; acetate CoA/acetoacetate CoA-transferase beta subunit: F544_8930.
* Propan-2-ol <=> Acetone. Propan-2-ol + NAD+ <=> Acetone + NADH + H+ (R10703, EC 1.1.1.-). Catalysed by alcohol dehydrogenase: F544_10650.
* Succinate <=> Fumarate. Quinone + Succinate <=> Hydroquinone + Fumarate (R02164, EC 1.3.5.1). Catalysed by succinate dehydrogenase flavoprotein subunit: F544_3860; succinate dehydrogenase iron-sulfur subunit: F544_3850; succinate dehydrogenase subunit C: F544_3840; succinate dehydrogenase subunit D: F544_3830.
* Pyruvate => Acetyl-CoA. Acetyl-CoA + Formate <=> CoA + Pyruvate (R00212, EC 2.3.1.54). Catalysed by formate C-acetyltransferase: F544_6350.
* Pyruvate => (S)-2-Acetolactate. (S)-2-Acetolactate + CO2 <=> 2 Pyruvate (R00226, EC 2.2.1.6). Catalysed by acetolactate synthase I/II/III large subunit: F544_12410; acetolactate synthase I/III small subunit: F544_12420.
* Butanal => Butanoyl-CoA. Butanal + CoA + NAD+ <=> Butanoyl-CoA + NADH + H+ (R01172, EC 1.2.1.10). Catalysed by acetaldehyde dehydrogenase / alcohol dehydrogenase: F544_6380.
* Butanoyl-CoA <=> Butanoic acid. Butanoyl-CoA + Acetate <=> Butanoic acid + Acetyl-CoA (R01179, EC 2.8.3.8). Catalysed by acetate CoA/acetoacetate CoA-transferase alpha subunit: F544_8920; acetate CoA/acetoacetate CoA-transferase beta subunit: F544_8930.
* Crotonoyl-CoA <=> (S)-3-Hydroxybutanoyl-CoA. (S)-3-Hydroxybutanoyl-CoA <=> Crotonoyl-CoA + H2O (R03026, EC 4.2.1.17). Catalysed by 3-hydroxyacyl-CoA dehydrogenase / enoyl-CoA hydratase / 3-hydroxybutyryl-CoA epimerase: F544_9940.
* (S)-3-Hydroxybutanoyl-CoA <=> Acetoacetyl-CoA. (S)-3-Hydroxybutanoyl-CoA + NAD+ <=> Acetoacetyl-CoA + NADH + H+ (R01975, EC 1.1.1.35). Catalysed by 3-hydroxyacyl-CoA dehydrogenase / enoyl-CoA hydratase / 3-hydroxybutyryl-CoA epimerase: F544_9940.
* (S)-3-Hydroxybutanoyl-CoA <=> (R)-3-Hydroxybutanoyl-CoA (R03276, EC 5.1.2.3). Catalysed by 3-hydroxyacyl-CoA dehydrogenase / enoyl-CoA hydratase / 3-hydroxybutyryl-CoA epimerase: F544_9940.
* Glutaconyl-1-CoA => Crotonoyl-CoA. Glutaconyl-1-CoA <=> Crotonoyl-CoA + CO2 (R03028, EC 1.3.8.6, 7.2.4.5). Catalysed by carboxybiotin decarboxylase: F544_16220.
